A KEGG organism pathway
Organism: Glaesserella parasuis SH03 (Prokaryotes > Bacteria > other Gammaproteobacteria > Glaesserella)
Genes are placed on KEGG's reference pathway by orthology. The organism may not use every step.

## Reactions
  3-Hydroxyanthranilate => Cinnavalininate. 2 3-Hydroxyanthranilate + 4 Oxygen <=> Cinnavalininate + 2 Superoxide + 2 Hydrogen peroxide + 2 H+ (R02670, EC 1.11.1.6). Catalysed by catalase: JL26_06435.
  2-Oxoadipate => Glutaryl-CoA. 2-Oxoadipate + CoA + NAD+ <=> Glutaryl-CoA + CO2 + NADH + H+ (R01933, EC 1.2.1.-). Catalysed by dihydrolipoyl dehydrogenase: JL26_03400; 2-oxoglutarate dehydrogenase E2 component (dihydrolipoamide succinyltransferase): JL26_02865.
  Crotonoyl-CoA => (S)-3-Hydroxybutanoyl-CoA. (S)-3-Hydroxybutanoyl-CoA <=> Crotonoyl-CoA + H2O (R03026, EC 4.2.1.17). Catalysed by 3-hydroxyacyl-CoA dehydrogenase / enoyl-CoA hydratase / 3-hydroxybutyryl-CoA epimerase: JL26_02770.
  (S)-3-Hydroxybutanoyl-CoA => Acetoacetyl-CoA. (S)-3-Hydroxybutanoyl-CoA + NAD+ <=> Acetoacetyl-CoA + NADH + H+ (R01975, EC 1.1.1.35). Catalysed by 3-hydroxyacyl-CoA dehydrogenase / enoyl-CoA hydratase / 3-hydroxybutyryl-CoA epimerase: JL26_02770.

Name of this pathway: Tryptophan metabolism - Glaesserella parasuis SH03
KEGG pathway hpas00380
Class: Metabolism > Amino acid metabolism
